A KEGG organism pathway
Organism: Haemophilus influenzae F3031 (nontypeable) (Prokaryotes > Bacteria > other Gammaproteobacteria > Haemophilus)
Derived from the reference map by orthology, which does not show that the pathway is active here.

## Reaction sequence 1
Step 1: Acetyl-CoA <=> Acetyl phosphate. Acetyl-CoA + Orthophosphate <=> CoA + Acetyl phosphate (R00230, EC 2.3.1.8). Catalysed by phosphate acetyltransferase: HIBPF_10610.
Step 2: Acetyl phosphate <=> Acetate. ATP + Acetate <=> ADP + Acetyl phosphate (R00315, EC 2.7.2.1). Catalysed by acetate kinase: HIBPF_10600.

Name of this pathway: Taurine and hypotaurine metabolism - Haemophilus influenzae F3031 (nontypeable)
KEGG pathway hif00430
Class: Metabolism > Metabolism of other amino acids

## Modules complete in this genome
Phosphate acetyltransferase-acetate kinase pathway, acetyl-CoA => acetate (M00579)
